One subsystem of AAA027F04_SEED_model (celawson87/reverseEcology), a genome-scale metabolic model of an organism or community that the file does not name: 11 reactions and 5 genes.
The model file names no subsystems; reactions are grouped by the subsystem or pathway that their identifiers have in BiGG, VMH, KEGG or MetaCyc, so a group may be only a fragment of its pathway.

- ATP [cytosol_0] + H2O [cytosol_0] + Spermidine [extracellular_0] -> H+ [cytosol_0] + Phosphate [cytosol_0] + Spermidine [cytosol_0] + ADP [cytosol_0]. Spermidine-ABC transport (EC 3.6.3.31), encoded by unknown gene and AAA027F04_CDS_496 and unknown gene and AAA027F04_CDS_495 and AAA027F04_CDS_494 and unknown gene and (AAA027F04_CDS_493 or AAA027F04_CDS_527).
- ATP [cytosol_0] + H2O [cytosol_0] + Fe2+ [extracellular_0] -> H+ [cytosol_0] + Phosphate [cytosol_0] + Fe2+ [cytosol_0] + ADP [cytosol_0]. iron (II) transport via ABC system, encoded by unknown gene.
- Cl- [extracellular_0] <-> Cl- [cytosol_0]. chlorideion transport out via diffusion, encoded by unknown gene.
- H+ [extracellular_0] + Sulfate [extracellular_0] <-> H+ [cytosol_0] + Sulfate [cytosol_0]. sulfate transport in via proton symport (EC 2.A.53.-.-), encoded by unknown gene.
- Urea [extracellular_0] <-> Urea [cytosol_0]. Urea transport via facilitate diffusion, encoded by unknown gene.
- Putrescine [extracellular_0] + ATP [cytosol_0] + H2O [cytosol_0] -> H+ [cytosol_0] + Putrescine [cytosol_0] + Phosphate [cytosol_0] + ADP [cytosol_0]. Putrescine-ABC transport (EC 3.6.3.31), encoded by unknown gene and AAA027F04_CDS_496 and unknown gene and AAA027F04_CDS_495 and AAA027F04_CDS_494 and unknown gene and (AAA027F04_CDS_493 or AAA027F04_CDS_527).
- ATP [cytosol_0] + H2O [cytosol_0] + Mg [extracellular_0] -> H+ [cytosol_0] + Phosphate [cytosol_0] + ADP [cytosol_0] + Mg [cytosol_0]. magnesium transport via ABC system (EC 3.6.3.2, 7.2.2.m), encoded by unknown gene.
- fe3 [extracellular_0] + ATP [cytosol_0] + H2O [cytosol_0] -> fe3 [cytosol_0] + H+ [cytosol_0] + Phosphate [cytosol_0] + ADP [cytosol_0]. Fe3+-ABC transport (EC 3.6.3.30, 7.2.2.e), encoded by unknown gene.
- H2O [cytosol_0] -> H2O [extracellular_0]. H2Ot5, encoded by unknown gene.
- CO2 [extracellular_0] <-> CO2 [cytosol_0]. CO2 transport via diffusion, encoded by unknown gene.
- O2 [extracellular_0] <-> O2 [cytosol_0]. O2 transport via diffusion, encoded by unknown gene.

Subsystem: Transport